Propanoate metabolism in Streptococcus agalactiae str Gottschalk 13227
Subsystem of AGORA2 Streptococcus agalactiae str Gottschalk 13227, a genome-scale metabolic model of Streptococcus agalactiae str Gottschalk 13227, version 2.01. It holds 10 reactions and 18 genes.

1. 2-Hydroxybutyrate:NAD+ Oxidoreductase (2HBO), EC 1.1.1.27
   2-Hydroxybutyrate + NAD+ <-> 2-Oxobutanoate + H+ + NADH  (cytosol)
   Genes: WP_000197060.1 or QOR44_RS04470 [WP_000127487.1] or SAG0210_RS114825 or SAG0210_RS119080

2. 2-Oxobutanoate formate lyase (OBTFL), EC 2.3.1.54
   2-Oxobutanoate + CoA -> Formate + Propanoyl-CoA  (cytosol)
   Genes: SAG0210_RS120525 or SAG0210_RS116545

3. Propanoyl-CoA:acetyl-CoA C-acyltransferase (PPCOACAT)
   choloyl-CoA(4-) + Propanoyl-CoA <-> 3alpha,7alpha,12alpha-trihydroxy-24-oxo-5beta-cholestan-26-oyl-CoA(4-) + CoA  (cytosol)
   Genes: WP_000136506.1

4. Phosphate acetyltransferase (PTA2), EC 2.3.1.8
   phosphate + Propanoyl-CoA -> CoA + Propanoyl phosphate  (cytosol)
   Genes: WP_032455382.1 or SAG0210_RS119785

5. Propionate kinase (PPAKr), EC 2.7.2.1
   ADP + Propanoyl phosphate <-> ATP + Propionate  (cytosol)
   Genes: WP_000047534.1 or SAG0210_RS113455

6. S 2 Methyl 3 oxopropanoyl CoA pyruvate carboxyltransferase (PYRCT)
   (S)-methylmalonyl-CoA(5-) + Pyruvate <-> Oxaloacetate + Propanoyl-CoA  (cytosol)
   Genes: SAG0210_RS119565 or QOR44_RS05235 [WP_001016471.1]

7. Malonyl CoA pyruvate carboxytransferase (MALCOAPYRCT)
   Malonyl-CoA + Pyruvate <-> Acetyl-CoA + Oxaloacetate  (cytosol)
   Genes: QOR44_RS05235 [WP_001016471.1] or SAG0210_RS119565

8. Acetoacetyl Coenzyme A:Acetate Coa-Transferase (AACOAT), EC 6.2.1.16
   Acetoacetate + ATP + CoA -> Acetoacetyl-CoA + AMP + Diphosphate  (cytosol)
   Genes: unknown gene and (WP_000894040.1 or SAG0210_RS116790)

9. ATP:branched-chain-fatty-acid 1-phosphotransferase (BFAPT)
   ATP + H+ + Isobutyrate, 2-Methylpropanoate <-> 2-Methylpropanoyl phosphate + ADP  (cytosol)
   Genes: WP_017650684.1

10. 3-Oxopropanoate:NADP+ oxidoreductase (decarboxylating, CoA-acetylating) (MMSAD5)
   CoA + 3-oxopropanoate + NADP+ <-> H+ + Malonyl-CoA + NADPH  (cytosol)
   Genes: SAG0210_RS119600 or WP_000542448.1

Genes: WP_000197060.1, QOR44_RS04470, SAG0210_RS114825, SAG0210_RS119080, WP_000894040.1, SAG0210_RS116790, WP_017650684.1, QOR44_RS05235, SAG0210_RS119565, SAG0210_RS119600, WP_000542448.1, SAG0210_RS120525, SAG0210_RS116545, WP_000047534.1, SAG0210_RS113455, WP_000136506.1, WP_032455382.1, SAG0210_RS119785